Biosynthesis of nucleotide sugars - Erythrobacter litoralis HTCC2594
KEGG pathway eli01250
Organism: Erythrobacter litoralis HTCC2594 (Prokaryotes > Bacteria > Alphaproteobacteria > Erythrobacter)
Projected from a reference pathway through KEGG orthologs, so not all of it need apply to this organism.
Class: Pathway map

## UDP-MurNAc biosynthesis, Fru-6P => UDP-MurNAc (module M00995, complete in this genome)
1. D-Fructose 6-phosphate => D-Glucosamine 6-phosphate. L-Glutamine + D-Fructose 6-phosphate <=> L-Glutamate + D-Glucosamine 6-phosphate (R00768, EC 2.6.1.16). Catalysed by glutamine---fructose-6-phosphate transaminase (isomerizing): ELI_02430.
2. D-Glucosamine 6-phosphate => alpha-D-Glucosamine 1-phosphate. alpha-D-Glucosamine 1-phosphate <=> D-Glucosamine 6-phosphate (R02060, EC 5.4.2.10). Catalysed by phosphoglucosamine mutase: ELI_10245.
3. alpha-D-Glucosamine 1-phosphate => N-Acetyl-alpha-D-glucosamine 1-phosphate. Acetyl-CoA + alpha-D-Glucosamine 1-phosphate <=> CoA + N-Acetyl-alpha-D-glucosamine 1-phosphate (R05332, EC 2.3.1.157). Catalysed by bifunctional UDP-N-acetylglucosamine pyrophosphorylase / glucosamine-1-phosphate N-acetyltransferase: ELI_08815.
4. N-Acetyl-alpha-D-glucosamine 1-phosphate => UDP-N-acetyl-alpha-D-glucosamine. UTP + N-Acetyl-alpha-D-glucosamine 1-phosphate <=> Diphosphate + UDP-N-acetyl-alpha-D-glucosamine (R00416, EC 2.7.7.23). Catalysed by bifunctional UDP-N-acetylglucosamine pyrophosphorylase / glucosamine-1-phosphate N-acetyltransferase: ELI_08815.
5. UDP-N-acetyl-alpha-D-glucosamine => UDP-N-acetyl-3-(1-carboxyvinyl)-D-glucosamine. Phosphoenolpyruvate + UDP-N-acetyl-alpha-D-glucosamine <=> UDP-N-acetyl-3-(1-carboxyvinyl)-D-glucosamine + Orthophosphate (R00660, EC 2.5.1.7). Catalysed by UDP-N-acetylglucosamine 1-carboxyvinyltransferase: ELI_12305.
6. UDP-N-acetyl-3-(1-carboxyvinyl)-D-glucosamine => UDP-N-acetylmuramate. UDP-N-acetylmuramate + NAD+ <=> UDP-N-acetyl-3-(1-carboxyvinyl)-D-glucosamine + NADH + H+ (R03191, EC 1.3.1.98). Catalysed by UDP-N-acetylmuramate dehydrogenase: ELI_01805. Alternatively: UDP-N-acetylmuramate + NADP+ <=> UDP-N-acetyl-3-(1-carboxyvinyl)-D-glucosamine + NADPH + H+ (R03192, EC 1.3.1.98). Catalysed by UDP-N-acetylmuramate dehydrogenase: ELI_01805.

## GDP-Man biosynthesis, Fru-6P => GDP-Man (module M01000, complete in this genome)
1. D-Fructose 6-phosphate <=> D-Mannose 6-phosphate. D-Mannose 6-phosphate <=> D-Fructose 6-phosphate (R00772, EC 5.3.1.8). Catalysed by mannose-6-phosphate isomerase: ELI_13425.
2. D-Mannose 6-phosphate <=> D-Mannose 1-phosphate (R01818, EC 5.4.2.8). Catalysed by phosphomannomutase: ELI_13715.
3. D-Mannose 1-phosphate => GDP-mannose. GTP + D-Mannose 1-phosphate <=> Diphosphate + GDP-mannose (R00885, EC 2.7.7.13). Catalysed by mannose-1-phosphate guanylyltransferase: ELI_13430.

## UDP-Gal biosynthesis, Gal => UDP-Gal (module M00554, complete in this genome)
1. alpha-D-Galactose => alpha-D-Galactose 1-phosphate. ATP + alpha-D-Galactose <=> ADP + alpha-D-Galactose 1-phosphate (R01092, EC 2.7.1.6). Catalysed by galactokinase: ELI_03500.
2. alpha-D-Galactose 1-phosphate => UDP-alpha-D-galactose. UDP-glucose + alpha-D-Galactose 1-phosphate <=> D-Glucose 1-phosphate + UDP-alpha-D-galactose (R00955, EC 2.7.7.12). Catalysed by UDPglucose--hexose-1-phosphate uridylyltransferase: ELI_03505.

## GDP-L-Fuc biosynthesis, GDP-Man => GDP-L-Fuc (module M01016, complete in this genome)
1. GDP-mannose => GDP-4-dehydro-6-deoxy-D-mannose. GDP-mannose <=> GDP-4-dehydro-6-deoxy-D-mannose + H2O (R00888, EC 4.2.1.47). Catalysed by GDPmannose 4,6-dehydratase: ELI_13420.
2. GDP-4-dehydro-6-deoxy-D-mannose => GDP-L-fucose. GDP-L-fucose + NADP+ <=> GDP-4-dehydro-6-deoxy-D-mannose + NADPH + H+ (R05692, EC 1.1.1.271). Catalysed by GDP-L-fucose synthase: ELI_13460.

## UDP-GlcA/GalA biosynthesis, UDP-Glc => UDP-GlcA => UDP-GalA (module M00999, complete in this genome)
1. UDP-glucose => UDP-glucuronate. UDP-glucose + H2O + 2 NAD+ <=> UDP-glucuronate + 2 NADH + 2 H+ (R00286, EC 1.1.1.22). Catalysed by UDPglucose 6-dehydrogenase: ELI_01215.
2. UDP-glucuronate <=> UDP-D-galacturonate (R01385, EC 5.1.3.6). Catalysed by UDP-glucuronate 4-epimerase: ELI_13270.

## UDP-ManNAcA biosynthesis, UDP-GlcNAc => UDP-ManNAcA (module M01014, complete in this genome)
1. UDP-N-acetyl-alpha-D-glucosamine <=> UDP-N-acetyl-D-mannosamine (R00420, EC 5.1.3.14). Catalysed by UDP-N-acetylglucosamine 2-epimerase (non-hydrolysing): ELI_13265.
2. UDP-N-acetyl-D-mannosamine => UDP-N-acetyl-D-mannosaminouronate. UDP-N-acetyl-D-mannosamine + 2 NAD+ + H2O <=> UDP-N-acetyl-D-mannosaminouronate + 2 NADH + 2 H+ (R03317, EC 1.1.1.336). Catalysed by UDP-N-acetyl-D-mannosaminuronic acid dehydrogenase: ELI_13275.

## UDP-Glc biosynthesis, Glc => UDP-Glc (module M00549, partly present)
1. alpha-D-Glucose => alpha-D-Glucose 6-phosphate. ATP + alpha-D-Glucose <=> ADP + alpha-D-Glucose 6-phosphate (R01786, EC 2.7.1.2). Catalysed by glucokinase: ELI_00535.
2. alpha-D-Glucose 6-phosphate => D-Glucose 1-phosphate. Reaction R00959. No gene is listed for this step.
3. D-Glucose 1-phosphate => UDP-glucose. UTP + D-Glucose 1-phosphate <=> Diphosphate + UDP-glucose (R00289, EC 2.7.7.9). Catalysed by UTP--glucose-1-phosphate uridylyltransferase: ELI_12310.

## UDP-MurNAc biosynthesis, anhMurNAc => UDP-MurNAc (module M00996, partly present)
1. 1,6-Anhydro-N-acetyl-beta-muramate => N-Acetylmuramic acid 6-phosphate. Reaction R12755. No gene is listed for this step.
2. N-Acetylmuramic acid 6-phosphate => N-Acetylmuramate. Reaction R11785. No gene is listed for this step.
3. N-Acetylmuramate => N-Acetylmuramic acid alpha-1-phosphate. N-Acetylmuramate + ATP <=> N-Acetylmuramic acid alpha-1-phosphate + ADP (R11024, EC 2.7.1.221). Catalysed by N-acetylmuramate 1-kinase: ELI_05055.
4. N-Acetylmuramic acid alpha-1-phosphate => UDP-N-acetylmuramate. N-Acetylmuramic acid alpha-1-phosphate + UTP <=> UDP-N-acetylmuramate + Diphosphate (R11025, EC 2.7.7.99). Catalysed by N-acetyl-alpha-D-muramate 1-phosphate uridylyltransferase: ELI_05060.

## Further reactions
UDP-N-acetyl-alpha-D-glucosamine => UDP-2-acetamido-4-dehydro-2,6-dideoxyglucose. UDP-N-acetyl-alpha-D-glucosamine <=> UDP-2-acetamido-4-dehydro-2,6-dideoxyglucose + H2O (R10266, EC 4.2.1.135). Catalysed by UDP-N-acetylglucosamine 4,6-dehydratase: ELI_13370.
UDP-N-acetyl-alpha-D-glucosamine => UDP-N-acetyl-2-amino-2-deoxy-D-glucuronate. UDP-N-acetyl-alpha-D-glucosamine + 2 NAD+ + H2O <=> UDP-N-acetyl-2-amino-2-deoxy-D-glucuronate + 2 NADH + 2 H+ (R00421, EC 1.1.1.136). Catalysed by UDP-N-acetyl-D-glucosamine dehydrogenase: ELI_13295.
UDP-N-acetyl-2-amino-2-deoxy-D-glucuronate => UDP-2-acetamido-2-deoxy-alpha-D-ribo-hex-3-uluronate. UDP-N-acetyl-2-amino-2-deoxy-D-glucuronate + NAD+ <=> UDP-2-acetamido-2-deoxy-alpha-D-ribo-hex-3-uluronate + NADH + H+ (R10140, EC 1.1.1.335). Catalysed by UDP-N-acetyl-2-amino-2-deoxyglucuronate dehydrogenase: ELI_13345.
UDP-glucose <=> UDP-alpha-D-galactose (R00291, EC 5.1.3.2). Catalysed by UDP-glucose 4-epimerase: ELI_10930.
alpha-D-Glucose 6-phosphate <=> D-Fructose 6-phosphate (R13199, EC 5.3.1.9). Catalysed by glucose-6-phosphate isomerase: ELI_04850.
N-Acetyl-D-glucosamine => N-Acetyl-alpha-D-glucosamine 1-phosphate. N-Acetyl-D-glucosamine + ATP <=> N-Acetyl-alpha-D-glucosamine 1-phosphate + ADP (R08968, EC 2.7.1.162, 2.7.1.-). Catalysed by N-acetylmuramate 1-kinase: ELI_05055.
D-Fructose => D-Fructose 6-phosphate. ATP + D-Fructose <=> ADP + D-Fructose 6-phosphate (R00760, EC 2.7.1.4). Catalysed by fructokinase: ELI_00790, ELI_04230.

## Modules complete in this genome
UDP-Gal biosynthesis, Gal => UDP-Gal (M00554)
UDP-GlcNAc biosynthesis, prokaryotes, Fru-6P => UDP-GlcNAc (M00909)
UDP-MurNAc biosynthesis, Fru-6P => UDP-MurNAc (M00995)
GDP-L-Fuc biosynthesis, GDP-Man => GDP-L-Fuc (M01016)
UDP-GlcA/GalA biosynthesis, UDP-Glc => UDP-GlcA => UDP-GalA (M00999)
UDP-ManNAcA biosynthesis, UDP-GlcNAc => UDP-ManNAcA (M01014)
GDP-Man biosynthesis, Fru-6P => GDP-Man (M01000)
